# Cardiolipin Biosynthesis CL(16:0/19:0/22:0/23:0) (SMP0206844)

Organism: Homo sapiens
Category: Metabolite Pathway / Metabolic

## Summary
Cardiolipin (CL) is an important component of the inner mitochondrial membrane where it constitutes about 20% of the total lipid composition. It is essential for the optimal function of numerous enzymes that are involved in mitochondrial energy metabolism (Wikipedia). Cardiolipin biosynthesis occurs mainly in the mitochondria, but there also exists an alternative synthesis route for CDP-diacylglycerol that takes place in the endoplasmic reticulum. This second route may supplement this pathway. All membrane-localized enzymes are coloured dark green in the image. First, dihydroxyacetone phosphate (or glycerone phosphate) from glycolysis is used by the cytosolic enzyme glycerol-3-phosphate dehydrogenase [NAD(+)] to synthesize sn-glycerol 3-phosphate. Second, the mitochondrial outer membrane enzyme glycerol-3-phosphate acyltransferase esterifies an acyl-group to the sn-1 position of sn-glycerol 3-phosphate to form 1-acyl-sn-glycerol 3-phosphate (lysophosphatidic acid or LPA). Third, the enzyme 1-acyl-sn-glycerol-3-phosphate acyltransferase converts LPA into phosphatidic acid (PA or 1,2-diacyl-sn-glycerol 3-phosphate) by esterifying an acyl-group to the sn-2 position of the glycerol backbone. PA is then transferred to the inner mitochondrial membrane to continue cardiolipin synthesis. Fourth, magnesium-dependent phosphatidate cytidylyltransferase catalyzes the conversion of PA into CDP-diacylglycerol. Fifth, CDP-diacylglycerol--glycerol-3-phosphate 3-phosphatidyltransferase synthesizes phosphatidylglycerophosphate (PGP). Sixth, phosphatidylglycerophosphatase and protein-tyrosine phosphatase dephosphorylates PGP to form phosphatidylglycerol (PG). Last, cardiolipin synthase catalyzes the synthesis of cardiolipin by transferring a phosphatidyl group from a second CDP-diacylglycerol to PG. It requires a divalent metal cation cofactor.

## References
PMID 16678169, PMID 21173190, PMID 22409430, PMID 18238778, PMID 16460752, PMID 24549054, PMID 7772607, PMID 14702039, PMID 17974005